Amino sugar and nucleotide sugar metabolism in an organism or community that the file does not name
Subsystem of bin15.fa_assembly.RAST.mdl (vicru93/Community-scale-metabolic-modelling-in-AD), a genome-scale metabolic model of an organism or community that the file does not name. It holds 7 reactions and 12 genes.
The model file names no subsystems; reactions are grouped by the subsystem or pathway that their identifiers have in BiGG, VMH, KEGG or MetaCyc, so a group may be only a fragment of its pathway.

1. N-Acetyl-D-glucosamine-6-phosphate amidohydrolase, EC 3.5.1.25
   H2O + N-Acetyl-D-glucosamine 6-phosphate <=> Acetate + D-Glucosamine phosphate  (cytosol)
   Genes: bin15.fa_assembly.RAST.CDS.612 and bin15.fa_assembly.RAST.CDS.612_mRNA

2. D-glucosamine-6-phosphate aminohydrolase (ketol isomerizing), EC 3.5.99.6
   H2O + D-Glucosamine phosphate => NH3 + D-fructose-6-phosphate  (cytosol)
   Genes: bin15.fa_assembly.RAST.CDS.1191_mRNA and bin15.fa_assembly.RAST.CDS.1191

3. D-Glucosamine 1-phosphate 1,6-phosphomutase, EC 5.4.2.10
   D-Glucosamine1-phosphate <=> D-Glucosamine phosphate  (cytosol)
   Genes: bin15.fa_assembly.RAST.CDS.1386_mRNA and bin15.fa_assembly.RAST.CDS.1386

4. UDP-N-acetylmuramate:NADP+ oxidoreductase, EC 1.1.1.158, 1.3.1.98
   NADP + UDP-MurNAc <=> NADPH + H+ + UDP-N-acetylglucosamine enolpyruvate  (cytosol)
   Genes: (bin15.fa_assembly.RAST.CDS.1348 and bin15.fa_assembly.RAST.CDS.1348_mRNA) or bin15.fa_assembly.RAST.CDS.1348

5. N-Acetyl-D-glucosamine 1-phosphate 1,6-phosphomutase, EC 5.4.2.3
   N-Acetyl-D-glucosamine 6-phosphate => N-Acetyl-D-glucosamine1-phosphate  (cytosol)

6. UTP:N-acetyl-alpha-D-glucosamine-1-phosphate uridylyltransferase, EC 2.7.7.23
   UTP + N-Acetyl-D-glucosamine1-phosphate => PPi + UDP-N-acetylglucosamine  (cytosol)

7. Phosphoenolpyruvate:UDP-N-acetyl-D-glucosamine 1-carboxyvinyl-transferase, EC 2.5.1.7
   UDP-N-acetylglucosamine + Phosphoenolpyruvate => Phosphate + UDP-N-acetylglucosamine enolpyruvate  (cytosol)
   Genes: bin15.fa_assembly.RAST.CDS.1194_mRNA and bin15.fa_assembly.RAST.CDS.1194 and bin15.fa_assembly.RAST.CDS.1031_mRNA and bin15.fa_assembly.RAST.CDS.1031